AGORA2 Enterococcus faecium VAN 327: Glutathione metabolism
Organism: Enterococcus faecium VAN 327
4 reactions and 5 genes.

reaction | equation | compartment | EC | gene rule | PMID
Alanyl Aminopeptidase (Cys-Gly) | L-cysteinylglycine + H2O -> L-cysteine + Glycine | cytosol | 3.4.11.1, 3.4.11.2, 3.4.11.23, 3.4.13.-, 3.4.13.18 | WQ1_RS15905 or WQ1_RS16145 or WQ1_RS13985 | -
Gamma-Glutamylcysteine Synthetase | ATP + L-cysteine + L-glutamate -> ADP + gamma-L-Glutamyl-L-cysteine + H+ + phosphate | cytosol | 6.3.2.2 | WQ1_RS04020 | -
Glutathione Synthetase | ATP + gamma-L-Glutamyl-L-cysteine + Glycine -> ADP + Reduced glutathione + H+ + phosphate | cytosol | 6.3.2.3 | WQ1_RS04020 | -
glutathione disulfide reductase | 2 Reduced glutathione + NADP+ <-> Oxidized glutathione + H+ + NADPH | cytosol | 1.8.1.7 | WQ1_RS12535 | -